One subsystem of AGORA2 Klebsiella pneumoniae subsp pneumoniae WGLW5, a genome-scale metabolic model of Klebsiella pneumoniae subsp pneumoniae WGLW5, version 2.01: 6 reactions and 20 genes.
Reactions are grouped by the subsystem they have in other AGORA2 strains.

- Nicotinamide adenine dinucleotide + All-trans-Retinol ⇌ proton + Nicotinamide adenine dinucleotide - reduced + All-trans-Retinal in the cytoplasm. Retinol Dehydrogenase (All-Trans) (EC 1.1.1.1, 1.1.1.105), encoded by WP_004188256.1 or WP_004183695.1 or WP_004151585.1 or HMPREF1308_RS06125 or WP_004183982.1 or HMPREF1308_RS0127405 or HMPREF1308_RS03435 or WP_004178400.1 or WP_004182806.1 or HMPREF1308_RS06890 or WP_009307654.1 or HMPREF1308_RS18370 or HMPREF1308_RS15305 or HMPREF1308_RS17350.
- Water + Nicotinamide adenine dinucleotide + All-trans-Retinal → 2 proton + Nicotinamide adenine dinucleotide - reduced + all-trans-retinoate in the cytoplasm. Retinal Dehydrogenase (EC 1.2.1.36), encoded by HMPREF1308_RS19225.
- All-trans-Retinol ⇌ 11-cis-retinol in the cytoplasm. Retinol Isomerase (11-Cis) (EC 5.2.1.7), encoded by WP_004211823.1 or WP_002922909.1.
- Palmitoyl-CoA (n-C16:0CoA) + 11-cis-retinol ⇌ 11-Cis-Retinyl-Palmitate + Coenzyme A in the cytoplasm. Long-Chain-Alcohol O-Fatty-Acyltransferase (EC 2.3.1.75, 2.3.1.76, 2.3.1.135), encoded by WP_004185055.1 or WP_002913196.1 or HMPREF1308_RS12685.
- Acyl coenzyme A + All-trans-Retinol ⇌ Retinyl Ester + Coenzyme A + proton in the cytoplasm. Acyl-CoA:retinol O-acyltransferase, encoded by WP_002913196.1 or WP_004185055.1 or HMPREF1308_RS12685.
- 9-cis-Retinal + Water + Nicotinamide adenine dinucleotide ⇌ 9-cis-retinoate + 2 proton + Nicotinamide adenine dinucleotide - reduced in the cytoplasm. retinal:NAD+ oxidoreductase, encoded by HMPREF1308_RS19225.

Genes: WP_004185055.1, WP_002913196.1, HMPREF1308_RS12685, HMPREF1308_RS19225, WP_004188256.1, WP_004183695.1, WP_004151585.1, HMPREF1308_RS06125, WP_004183982.1, HMPREF1308_RS0127405, HMPREF1308_RS03435, WP_004178400.1, WP_004182806.1, HMPREF1308_RS06890, WP_009307654.1, HMPREF1308_RS18370, HMPREF1308_RS15305, HMPREF1308_RS17350, WP_004211823.1, WP_002922909.1

Subsystem: Vitamin A metabolism